ROS DETOXIFICATION in an organism or community that the file does not name
Subsystem of reduced_model_S26 (LewisLabUCSD/iCHO3K), a genome-scale metabolic model of an organism or community that the file does not name. It holds 3 reactions and 2 genes.

reaction | equation | compartment | EC | gene rule | PMID
CAT: hydrogen-peroxide:hydrogen-peroxide oxidoreductase EC:1.11.1.6 | 2 hydrogen peroxide → 2 h2o + o2 | cytosol | 1.11.1.21, 1.11.1.6 | Cat | -
CATm: catalase | 2 hydrogen peroxide → 2 h2o + o2 | mitochondrion | 1.11.1.21, 1.11.1.6 | Cat | -
SPODMm: superoxide dismutase | 2 H+ + 2 superoxide anion → o2 + hydrogen peroxide | mitochondrion | 1.15.1.1 | Sod2 | -